Pathway: Folate biosynthesis - Sulfitobacter sp. CB2047
KEGG pathway sulb00790
Organism: Sulfitobacter sp. CB2047 (Prokaryotes > Bacteria > Alphaproteobacteria > Sulfitobacter)
Derived from the reference map by orthology, which does not show that the pathway is active here.
Class: Metabolism > Metabolism of cofactors and vitamins

[PreQ1 biosynthesis, GTP => 7-Aminomethyl-7-deazaguanine (module M00988, complete in this genome)]
Step 1: GTP => Formamidopyrimidine nucleoside triphosphate. GTP + H2O <=> Formamidopyrimidine nucleoside triphosphate (R00428, EC 3.5.4.16). Catalysed by GTP cyclohydrolase IB: IV89_001368.
Step 2: Formamidopyrimidine nucleoside triphosphate => 2,5-Diaminopyrimidine nucleoside triphosphate. Formamidopyrimidine nucleoside triphosphate + H2O <=> 2,5-Diaminopyrimidine nucleoside triphosphate + Formate (R05046, EC 3.5.4.16). Catalysed by GTP cyclohydrolase IB: IV89_001368.
Step 3: 2,5-Diaminopyrimidine nucleoside triphosphate <=> 2,5-Diamino-6-(5'-triphosphoryl-3',4'-trihydroxy-2'-oxopentyl)-amino-4-oxopyrimidine (R05048, EC 3.5.4.16). Catalysed by GTP cyclohydrolase IB: IV89_001368.
Step 4: 2,5-Diamino-6-(5'-triphosphoryl-3',4'-trihydroxy-2'-oxopentyl)-amino-4-oxopyrimidine => 7,8-Dihydroneopterin 3'-triphosphate. 7,8-Dihydroneopterin 3'-triphosphate + H2O <=> 2,5-Diamino-6-(5'-triphosphoryl-3',4'-trihydroxy-2'-oxopentyl)-amino-4-oxopyrimidine (R04639, EC 3.5.4.16). Catalysed by GTP cyclohydrolase IB: IV89_001368.
Step 5: 7,8-Dihydroneopterin 3'-triphosphate => 6-Carboxy-5,6,7,8-tetrahydropterin. 7,8-Dihydroneopterin 3'-triphosphate + H2O <=> 6-Carboxy-5,6,7,8-tetrahydropterin + Acetaldehyde + Triphosphate (R09959, EC 4.1.2.50). Catalysed by 6-pyruvoyltetrahydropterin/6-carboxytetrahydropterin synthase: queD (IV89_001650).
Step 6: 6-Carboxy-5,6,7,8-tetrahydropterin => 7-Carboxy-7-carbaguanine. 6-Carboxy-5,6,7,8-tetrahydropterin <=> 7-Carboxy-7-carbaguanine + Ammonia (R10002, EC 4.3.99.3). Catalysed by 7-carboxy-7-deazaguanine synthase: queE (IV89_001649).
Step 7: 7-Carboxy-7-carbaguanine => 7-Cyano-7-carbaguanine. 2 ATP + Ammonia + 7-Carboxy-7-carbaguanine <=> 2 AMP + 2 Diphosphate + 7-Cyano-7-carbaguanine (R09978, EC 6.3.4.20). Catalysed by 7-cyano-7-deazaguanine synthase: queC (IV89_001651).
Step 8: 7-Cyano-7-carbaguanine => 7-Aminomethyl-7-carbaguanine. 7-Aminomethyl-7-carbaguanine + 2 NADP+ <=> 7-Cyano-7-carbaguanine + 2 NADPH + 2 H+ (R07605, EC 1.7.1.13). Catalysed by 7-cyano-7-deazaguanine reductase: queF (IV89_001648).

[Molybdenum cofactor biosynthesis, GTP => molybdenum cofactor (module M00880, complete in this genome)]
Step 1: GTP => (8S)-3',8-Cyclo-7,8-dihydroguanosine 5'-triphosphate. GTP + S-Adenosyl-L-methionine + Reduced acceptor <=> (8S)-3',8-Cyclo-7,8-dihydroguanosine 5'-triphosphate + 5'-Deoxyadenosine + L-Methionine + Acceptor (R09394, EC 4.1.99.22). Catalysed by GTP 3',8-cyclase: moaA (IV89_001468).
Step 2: (8S)-3',8-Cyclo-7,8-dihydroguanosine 5'-triphosphate => Precursor Z. (8S)-3',8-Cyclo-7,8-dihydroguanosine 5'-triphosphate + H2O <=> Precursor Z + Diphosphate (R11372, EC 4.6.1.17). Catalysed by cyclic pyranopterin monophosphate synthase: moaC (IV89_001561).
Step 3: Precursor Z => Molybdopterin. Precursor Z + 2 Thiocarboxy-[sulfur-carrier protein] <=> Molybdopterin + 2 Sulfur-carrier protein (R09395, EC 2.8.1.12). Catalysed by molybdopterin synthase catalytic subunit: IV89_000959.
Step 4: Molybdopterin => Adenylated molybdopterin. ATP + Molybdopterin <=> Diphosphate + Adenylated molybdopterin (R09726, EC 2.7.7.75). Catalysed by molybdopterin adenylyltransferase: moaB (IV89_000975).
Step 5: Adenylated molybdopterin => Molybdoenzyme molybdenum cofactor. Adenylated molybdopterin + Molybdate <=> Molybdoenzyme molybdenum cofactor + AMP + H2O (R09735, EC 2.10.1.1). Catalysed by molybdopterin molybdotransferase: IV89_000991, IV89_001560.

[Tetrahydrofolate biosynthesis, GTP => THF (module M00126, partly present)]
Step 1: GTP => Formamidopyrimidine nucleoside triphosphate. Reaction R00428 (IV89_001368), as in step 1 of module M00988.
Step 2: Formamidopyrimidine nucleoside triphosphate => 2,5-Diaminopyrimidine nucleoside triphosphate. Reaction R05046 (IV89_001368), as in step 2 of module M00988.
Step 3: 2,5-Diaminopyrimidine nucleoside triphosphate => 2,5-Diamino-6-(5'-triphosphoryl-3',4'-trihydroxy-2'-oxopentyl)-amino-4-oxopyrimidine. Reaction R05048 (IV89_001368), as in step 3 of module M00988.
Step 4: 2,5-Diamino-6-(5'-triphosphoryl-3',4'-trihydroxy-2'-oxopentyl)-amino-4-oxopyrimidine => 7,8-Dihydroneopterin 3'-triphosphate. Reaction R04639 (IV89_001368), as in step 4 of module M00988.
Step 5: 7,8-Dihydroneopterin 3'-triphosphate => Dihydroneopterin phosphate. Reaction R04638. No gene is listed for this step.
Step 6: Dihydroneopterin phosphate => 7,8-Dihydroneopterin. Reaction R04621. No gene is listed for this step.
Step 7: 7,8-Dihydroneopterin => 6-(Hydroxymethyl)-7,8-dihydropterin. 7,8-Dihydroneopterin <=> Glycolaldehyde + 6-(Hydroxymethyl)-7,8-dihydropterin (R03504, EC 4.1.2.25). Catalysed by 7,8-dihydroneopterin aldolase/epimerase/oxygenase: IV89_001378.
Step 8: 6-(Hydroxymethyl)-7,8-dihydropterin => 6-Hydroxymethyl-7,8-dihydropterin diphosphate. ATP + 6-(Hydroxymethyl)-7,8-dihydropterin <=> AMP + 6-Hydroxymethyl-7,8-dihydropterin diphosphate (R03503, EC 2.7.6.3). Catalysed by 2-amino-4-hydroxy-6-hydroxymethyldihydropteridine diphosphokinase: folK (IV89_000825).
Step 9: From the product of step 7: 6-(Hydroxymethyl)-7,8-dihydropterin => Dihydropteroate. 6-(Hydroxymethyl)-7,8-dihydropterin + 4-Aminobenzoate <=> Dihydropteroate + H2O (R03066, EC 2.5.1.15). Catalysed by dihydropteroate synthase: folP (IV89_001379).
Step 10: From the product of step 8: 6-Hydroxymethyl-7,8-dihydropterin diphosphate => Dihydropteroate. 6-Hydroxymethyl-7,8-dihydropterin diphosphate + 4-Aminobenzoate <=> Diphosphate + Dihydropteroate (R03067, EC 2.5.1.15). Catalysed by dihydropteroate synthase: folP.
Step 11: Dihydropteroate => Dihydrofolate. ATP + Dihydropteroate + L-Glutamate <=> ADP + Orthophosphate + Dihydrofolate (R02237, EC 6.3.2.12, 6.3.2.17). Catalysed by dihydrofolate synthase / folylpolyglutamate synthase: IV89_000542.
Step 12: Dihydrofolate <=> Tetrahydrofolate. Reaction R00936 or R00939. No gene is listed for this step.

[Further reactions]
GTP => 2,5-Diamino-6-(5-phospho-D-ribosylamino)pyrimidin-4(3H)-one. GTP + 4 H2O <=> Formate + 2,5-Diamino-6-(5-phospho-D-ribosylamino)pyrimidin-4(3H)-one + 2 Orthophosphate (R00425, EC 3.5.4.25). Catalysed by GTP cyclohydrolase II: ribA (IV89_000597); 3,4-dihydroxy 2-butanone 4-phosphate synthase / GTP cyclohydrolase II: ribB (IV89_001288).
7,8-Dihydroneopterin 3'-triphosphate => 6-Pyruvoyltetrahydropterin. 7,8-Dihydroneopterin 3'-triphosphate <=> 6-Pyruvoyltetrahydropterin + Triphosphate (R04286, EC 4.2.3.12). Catalysed by 6-pyruvoyltetrahydropterin/6-carboxytetrahydropterin synthase: queD.
7,8-Dihydroneopterin => 7,8-Dihydroxanthopterin. 7,8-Dihydroneopterin + Oxygen <=> 7,8-Dihydroxanthopterin + Formate + Glycolaldehyde (R11037, EC 1.13.11.81). Catalysed by 7,8-dihydroneopterin aldolase/epimerase/oxygenase: IV89_001378.
7,8-Dihydroneopterin <=> 7,8-Dihydromonapterin (R11073, EC 5.1.99.8). Catalysed by 7,8-dihydroneopterin aldolase/epimerase/oxygenase: IV89_001378.
Tetrahydrofolate <=> THF-L-glutamate. ATP + Tetrahydrofolate + L-Glutamate <=> ADP + Orthophosphate + THF-L-glutamate (R00942, EC 6.3.2.17). Catalysed by dihydrofolate synthase / folylpolyglutamate synthase: IV89_000542.
4a-Hydroxytetrahydrobiopterin => Dihydrobiopterin. 4a-Hydroxytetrahydrobiopterin <=> Dihydrobiopterin + H2O (R04734, EC 4.2.1.96). Catalysed by 4a-hydroxytetrahydrobiopterin dehydratase: IV89_003098.
Molybdoenzyme molybdenum cofactor => Guanylyl molybdenum cofactor. Molybdoenzyme molybdenum cofactor + GTP <=> Guanylyl molybdenum cofactor + Diphosphate (R11581, EC 2.7.7.77). Catalysed by molybdenum cofactor guanylyltransferase: mobA (IV89_000989).
Molybdoenzyme molybdenum cofactor => Cytidylyl molybdenum cofactor. Molybdoenzyme molybdenum cofactor + CTP <=> Cytidylyl molybdenum cofactor + Diphosphate (R11582, EC 2.7.7.76). Catalysed by molybdenum cofactor cytidylyltransferase: IV89_001865, IV89_002065.
THF-polyglutamate <=> THF-polyglutamate. ATP + THF-polyglutamate(n) + L-Glutamate <=> ADP + Orthophosphate + THF-polyglutamate(n+1) (R04241, EC 6.3.2.17). Catalysed by dihydrofolate synthase / folylpolyglutamate synthase: IV89_000542.

[Compounds on the reference map, across all species]
GTP; Tetrahydrofolate; 5-Phospho-alpha-D-ribose 1-diphosphate; 4-Hydroxybenzoate; Chorismate; Glycolaldehyde; Dihydrobiopterin; Tetrahydrobiopterin; Dihydrofolate; Folate; 4-Aminobenzoate; Sepiapterin; Dihydropteroate; 5,6,7,8-Tetrahydromethanopterin; 6-(Hydroxymethyl)-7,8-dihydropterin; 2,5-Diamino-6-(5-phospho-D-ribosylamino)pyrimidin-4(3H)-one; Pyrimidodiazepine; 7,8-Dihydrobiopterin; THF-polyglutamate; 6-Pyruvoyltetrahydropterin; 6-Lactoyl-5,6,7,8-tetrahydropterin; 6-Hydroxymethyl-7,8-dihydropterin diphosphate; 7,8-Dihydroneopterin; 7,8-Dihydroneopterin 3'-triphosphate; Formamidopyrimidine nucleoside triphosphate; 2,5-Diaminopyrimidine nucleoside triphosphate; Molybdopterin; Dihydroneopterin phosphate; Neopterin; 7,8-Dihydromethanopterin; 2,5-Diamino-6-(5'-triphosphoryl-3',4'-trihydroxy-2'-oxopentyl)-amino-4-oxopyrimidine; Biopterin; THF-L-glutamate; 4-Amino-4-deoxychorismate; 4a-Hydroxytetrahydrobiopterin; 7-Cyano-7-carbaguanine; 7-Aminomethyl-7-carbaguanine; Molybdoenzyme molybdenum cofactor; Precursor Z; Tetrahydrosarcinapterin; Adenylated molybdopterin; Guanylyl molybdenum cofactor; 6-Carboxy-5,6,7,8-tetrahydropterin; 7-Carboxy-7-carbaguanine; L-threo-Tetrahydrobiopterin; 4-(beta-D-Ribofuranosyl)aniline 5'-phosphate; N-[(7,8-Dihydropterin-6-yl)methyl]-4-(beta-D-ribofuranosyl)aniline 5'-phosphate; 7,8-Dihydroneopterin 2'-phosphate; 7,8-Dihydroneopterin 2',3'-cyclic phosphate; 5,6,7,8-Tetrahydromonapterin; 7,8-Dihydromonapterin; 7,8-Dihydroxanthopterin; 7,8-Dihydromonapterin 3'-triphosphate; 4-(beta-D-Ribofuranosyl)phenol 5'-phosphate; (8S)-3',8-Cyclo-7,8-dihydroguanosine 5'-triphosphate; Cytidylyl molybdenum cofactor; Thio-molybdenum cofactor; 6-(1'-Hydroxy-2'-oxopropyl)-tetrahydropterin

[Modules complete in this genome]
Molybdenum cofactor biosynthesis, GTP => molybdenum cofactor (M00880)
PreQ1 biosynthesis, GTP => 7-Aminomethyl-7-deazaguanine (M00988)

[Related pathways]
Purine metabolism; Benzoate degradation; Phenylalanine, tyrosine and tryptophan biosynthesis; One carbon pool by folate; Methane metabolism
